A KEGG organism pathway
Organism: Escherichia coli O152:H28 SE11 (commensal) (Prokaryotes > Bacteria > Enterobacteria > Escherichia)
Projected from a reference pathway through KEGG orthologs, so not all of it need apply to this organism.

Interactions and regulation (reference wiring, genes placed by orthology):
- ECSE_0988 [ompF] activates beta-Lactam antibiotics.
- beta-Lactam antibiotics inhibits ECSE_3657 [mrcA], ECSE_0703 [mrdA], ECSE_0086 [ftsI] and the complex of ECSE_0487 [acrB] + ECSE_0488 [acrA] + ECSE_3316 [tolC].
- beta-Lactam antibiotics indirectly activates ECSE_0458 [ampG] and ECSE_1384 [oppA] group (ECSE_1384 [oppA], ECSE_1291 [oppA], ECSE_1292 [oppB], ECSE_1293 [oppC], ECSE_1294 [oppD], ECSE_1295 [oppF]).
- ECSE_1384 [oppA] group indirectly activates ECSE_1172 [nagZ].
- ECSE_0458 [ampG] indirectly activates ECSE_1172 [nagZ].
- ECSE_2483 [ompC] activates beta-Lactam antibiotics.
- ECSE_4452 [ampC] inhibits beta-Lactam antibiotics.

Genes:
- ECSE_0988: conserved hypothetical protein [K09476]
- ECSE_2483: outer membrane porin OmpC [K09475]
- ECSE_0458: putative transport protein [K08218]
- ECSE_1172: putative beta-hexosaminidase [K01207; EC 3.2.1.52]
- ECSE_4452: beta-lactamase [K01467; EC 3.5.2.6]
- ECSE_1384: murein tripeptide transport protein [K15580]
- ECSE_1291: oligopeptide ABC transporter substrate binding component [K15580]
- ECSE_1292: oligopeptide ABC transporter permease component [K15581]
- ECSE_1293: oligopeptide ABC transporter permease component [K15582]
- ECSE_1294: oligopeptide ABC transporter ATP-binding component [K15583]
- ECSE_1295: oligopeptide ABC transporter ATP-binding component [K10823]
- ECSE_0255: conserved hypothetical protein [K18148]
- ECSE_0488: acridine efflux pump protein AcrA [K03585]
- ECSE_0487: acridine efflux pump protein AcrB [K18138]
- ECSE_3316: outer membrane channel protein [K12340]
- ECSE_3657: peptidoglycan synthase [K05366; EC 2.4.99.28, 3.4.16.4]
- ECSE_0703: penicillin-binding protein 2 [K05515; EC 3.4.16.4]
- ECSE_0086: penicillin-binding protein 3 [K03587; EC 3.4.16.4]

The pathway described above: beta-Lactam resistance - Escherichia coli O152:H28 SE11 (commensal)
KEGG pathway ecy01501
Class: Human Diseases > Drug resistance: antimicrobial
